AGORA2 Bacillus megaterium QM B1551: Beta-alanine metabolism
Organism: Bacillus megaterium QM B1551
4 reactions and 7 genes.

1. Aminobutyraldehyde Dehydrogenase, EC 1.2.1.-, 1.2.1.19, 1.2.1.3
   4-Aminobutanal + H2O + NAD+ -> 4-Aminobutanoate + 2 H+ + NADH  (cytosol)
   Genes: BMQ_RS09955 or BMQ_RS17600 or BMQ_RS11015 or BMQ_RS07610 or BMQ_RS16325 or BMQ_RS10450

2. 4-Aminobutyraldehyde:nad[c]+ oxidoreductase, EC 1.2.1.3
   4-Aminobutanal + H2O + NADP+ <-> 4-Aminobutanoate + 2 H+ + NADPH  (cytosol)
   Genes: BMQ_RS09955 or BMQ_RS17600 or BMQ_RS11015 or BMQ_RS07610 or BMQ_RS10450 or BMQ_RS16325

3. Aspartate 1-Decarboxylase, EC 4.1.1.11, 4.1.1.15
   L-aspartate + H+ -> beta-alanine + CO2  (cytosol)
   Genes: BMQ_RS06810

4. Beta-Aminopropion Aldehyde:NAD+ Oxidoreductase
   beta-Aminopropion aldehyde + H2O + NAD+ -> beta-alanine + 2 H+ + NADH  (cytosol)
   Genes: BMQ_RS11015 or BMQ_RS17600 or BMQ_RS09955 or BMQ_RS16325 or BMQ_RS10450 or BMQ_RS07610